filtered-Reactions.tbl (DriesClose/Validation-PaRMMoSaHN): guanosine deoxyribonucleotides de novo biosynthesis I
Organism: an organism or community that the file does not name
17 reactions and 2 genes.

- ATP + 2'-Deoxy-5-hydroxymethylcytidine-5'-diphosphate ⇌ ADP + 2'-Deoxy-5-hydroxymethylcytidine-5'-triphosphate in the cytosol. ATP:2'-deoxy-5-hydroxymethylcytidine-5'-diphosphate phosphotransferase (EC 2.7.4.6), encoded by BPNJPA_00845. KEGG R00139; MetaNetX MNXR106405.
- ATP + UDP ⇌ ADP + UTP in the cytosol. ATP:UDP phosphotransferase (EC 2.7.4.6), encoded by BPNJPA_00845. KEGG R00156; MetaNetX MNXR101935.
- ATP + GDP ⇌ ADP + GTP in the cytosol. ATP:GDP phosphotransferase (EC 2.7.4.6), encoded by BPNJPA_00845. KEGG R00330; MetaNetX MNXR96119.
- ATP + NDP ⇌ ADP + NTP in the cytosol. ATP:nucleoside-diphosphate phosphotransferase (EC 2.7.4.6), encoded by BPNJPA_00845. KEGG R00331; MetaNetX MNXR106478.
- ATP + CDP ⇌ ADP + CTP in the cytosol. ATP:CDP phosphotransferase (EC 2.7.4.6), encoded by BPNJPA_00845. KEGG R00570; MetaNetX MNXR101936.
- ATP + IDP ⇌ ADP + ITP in the cytosol. ATP:IDP phosphotransferase (EC 2.7.4.6), encoded by BPNJPA_00845. KEGG R00722; MetaNetX MNXR101941.
- ATP + dTDP ⇌ ADP + TTP in the cytosol. ATP:dTDP phosphotransferase (EC 2.7.4.6), encoded by BPNJPA_00845. KEGG R02093; MetaNetX MNXR101937.
- ATP + dIDP ⇌ ADP + dITP in the cytosol. ATP:dIDP phosphotransferase (EC 2.7.4.6), encoded by BPNJPA_00845. KEGG R03530; MetaNetX MNXR101934.
- ATP + dADP ⇌ ADP + dATP in the cytosol. ATP:dADP phosphotransferase (EC 2.7.4.6), encoded by BPNJPA_00845. KEGG R01137; MetaNetX MNXR101940.
- ATP + dGDP ⇌ ADP + dGTP in the cytosol. ATP:dGDP phosphotransferase (EC 2.7.4.6), encoded by BPNJPA_00845. KEGG R01857; MetaNetX MNXR96118.
- ATP + dCDP ⇌ ADP + dCTP in the cytosol. ATP:dCDP phosphotransferase (EC 2.7.4.6), encoded by BPNJPA_00845. KEGG R02326; MetaNetX MNXR101939.
- ATP + dUDP ⇌ ADP + dUTP in the cytosol. ATP:dUDP phosphotransferase (EC 2.7.4.6), encoded by BPNJPA_00845. KEGG R02331; MetaNetX MNXR101938.
- ADP + trdrd → H2O + dADP + trdox in the cytosol. 2'-Deoxyadenosine 5'-diphosphate:oxidized-thioredoxin 2'-oxidoreductase (EC 1.17.4.1), encoded by BPNJPA_00670. KEGG R02017; MetaNetX MNXR104060.
- H2O + trdox + 2'-Deoxyribonucleoside diphosphate ⇌ trdrd + Ribonucleoside diphosphate in the cytosol. 2'-Deoxyribonucleoside diphosphate:oxidized-thioredoxin 2'-oxidoreductase (EC 1.17.4.1), encoded by BPNJPA_00670. KEGG R04294; MetaNetX MNXR108790.
- GDP + trdrd → H2O + dGDP + trdox in the cytosol. 2'-Deoxyguanosine 5'-diphosphate:oxidized-thioredoxin 2'-oxidoreductase (EC 1.17.4.1), encoded by BPNJPA_00670. KEGG R02019; MetaNetX MNXR104062.
- UDP + trdrd → H2O + dUDP + trdox in the cytosol. 2'-Deoxyuridine 5'-diphosphate:oxidized-thioredoxin 2'-oxidoreductase (EC 1.17.4.1), encoded by BPNJPA_00670. KEGG R02018; MetaNetX MNXR104066.
- CDP + trdrd → H2O + dCDP + trdox in the cytosol. 2'-Deoxycytidine diphosphate:oxidized-thioredoxin 2'-oxidoreductase (EC 1.17.4.1), encoded by BPNJPA_00670. KEGG R02024; MetaNetX MNXR104064.

Genes: BPNJPA_00845, BPNJPA_00670